One subsystem of Model Exported from COBRA Toolbox (emilpaulitz/PCM), a genome-scale metabolic model of an organism or community that the file does not name: 8 reactions and 70 genes (part 49 of 68).

(continued) (ATTanz_1_CG10300 and ATTanz_1_CG10590 and ATTanz_1_CG10930 and ATTanz_1_CG10940 and ATTanz_1_1G15490 and ATTanz_1_1G42390 and ATTanz_1_1G59910 and ATTanz_1_1G70640 and ATTanz_1_2G14190 and ATTanz_1_2G29960 and ATTanz_1_3G30260 and ATTanz_1_3G46540 and ATTanz_1_4G28350 and AtCg00070 and AtCg00080 and AtCg00220 and AtCg00270 and AtCg00300 and AtCg00550 and AtCg00560 and AtCg00570 and AtCg00580 and AtCg00690 and AtCg00700) or (ATTanz_1_CG10190 and ATTanz_1_CG10500 and ATTanz_1_CG11030 and ATTanz_1_CG11040 and ATTanz_1_1G15490 and ATTanz_1_1G42390 and ATTanz_1_1G59910 and ATTanz_1_1G70640 and ATTanz_1_2G14190 and ATTanz_1_2G29960 and ATTanz_1_3G30260 and ATTanz_1_3G46540 and ATTanz_1_4G28350 and AtCg00070 and AtCg00080 and AtCg00220 and AtCg00270 and AtCg00300 and AtCg00550 and AtCg00560 and AtCg00570 and AtCg00580 and AtCg00690 and AtCg00700) or (ATTanz_1_CG10040 and ATTanz_1_CG10430 and ATTanz_1_CG11040 and ATTanz_1_CG11250 and ATTanz_1_1G15490 and ATTanz_1_1G42390 and ATTanz_1_1G59910 and ATTanz_1_1G70640 and ATTanz_1_2G14190 and ATTanz_1_2G29960 and ATTanz_1_3G30260 and ATTanz_1_3G46540 and ATTanz_1_4G28350 and AtCg00070 and AtCg00080 and AtCg00220 and AtCg00270 and AtCg00300 and AtCg00550 and AtCg00560 and AtCg00570 and AtCg00580 and AtCg00690 and AtCg00700) or (ATTanz_1_CG10040 and ATTanz_1_CG10430 and ATTanz_1_CG11030 and ATTanz_1_CG11260 and ATTanz_1_1G15490 and ATTanz_1_1G42390 and ATTanz_1_1G59910 and ATTanz_1_1G70640 and ATTanz_1_2G14190 and ATTanz_1_2G29960 and ATTanz_1_3G30260 and ATTanz_1_3G46540 and ATTanz_1_4G28350 and AtCg00070 and AtCg00080 and AtCg00220 and AtCg00270 and AtCg00300 and AtCg00550 and AtCg00560 and AtCg00570 and AtCg00580 and AtCg00690 and AtCg00700) or (ATTanz_1_CG10040 and ATTanz_1_CG10430 and ATTanz_1_CG10940 and ATTanz_1_CG11350 and ATTanz_1_1G15490 and ATTanz_1_1G42390 and ATTanz_1_1G59910 and ATTanz_1_1G70640 and ATTanz_1_2G14190 and ATTanz_1_2G29960 and ATTanz_1_3G30260 and ATTanz_1_3G46540 and ATTanz_1_4G28350 and AtCg00070 and AtCg00080 and AtCg00220 and AtCg00270 and AtCg00300 and AtCg00550 and AtCg00560 and AtCg00570 and AtCg00580 and AtCg00690 and AtCg00700) or (ATTanz_1_CG10040 and ATTanz_1_CG10430 and ATTanz_1_CG10930 and ATTanz_1_CG11360 and ATTanz_1_1G15490 and ATTanz_1_1G42390 and ATTanz_1_1G59910 and ATTanz_1_1G70640 and ATTanz_1_2G14190 and ATTanz_1_2G29960 and ATTanz_1_3G30260 and ATTanz_1_3G46540 and ATTanz_1_4G28350 and AtCg00070 and AtCg00080 and AtCg00220 and AtCg00270 and AtCg00300 and AtCg00550 and AtCg00560 and AtCg00570 and AtCg00580 and AtCg00690 and AtCg00700) or (ATTanz_1_CG10360 and ATTanz_1_CG10500 and ATTanz_1_CG10730 and ATTanz_1_CG11160 and ATTanz_1_1G15490 and ATTanz_1_1G42390 and ATTanz_1_1G59910 and ATTanz_1_1G70640 and ATTanz_1_2G14190 and ATTanz_1_2G29960 and ATTanz_1_3G30260 and ATTanz_1_3G46540 and ATTanz_1_4G28350 and AtCg00070 and AtCg00080 and AtCg00220 and AtCg00270 and AtCg00300 and AtCg00550 and AtCg00560 and AtCg00570 and AtCg00580 and AtCg00690 and AtCg00700) or (ATTanz_1_CG10190 and ATTanz_1_CG10590 and ATTanz_1_CG10940 and ATTanz_1_CG11030 and ATTanz_1_1G15490 and ATTanz_1_1G42390 and ATTanz_1_1G59910 and ATTanz_1_1G70640 and ATTanz_1_2G14190 and ATTanz_1_2G29960 and ATTanz_1_3G30260 and ATTanz_1_3G46540 and ATTanz_1_4G28350 and AtCg00070 and AtCg00080 and AtCg00220 and AtCg00270 and AtCg00300 and AtCg00550 and AtCg00560 and AtCg00570 and AtCg00580 and AtCg00690 and AtCg00700) or (ATTanz_1_CG10190 and ATTanz_1_CG10590 and ATTanz_1_CG10930 and ATTanz_1_CG11040 and ATTanz_1_1G15490 and ATTanz_1_1G42390 and ATTanz_1_1G59910 and ATTanz_1_1G70640 and ATTanz_1_2G14190 and ATTanz_1_2G29960 and ATTanz_1_3G30260 and ATTanz_1_3G46540 and ATTanz_1_4G28350 and AtCg00070 and AtCg00080 and AtCg00220 and AtCg00270 and AtCg00300 and AtCg00550 and AtCg00560 and AtCg00570 and AtCg00580 and AtCg00690 and AtCg00700) or (ATTanz_1_CG10110 and ATTanz_1_CG10540 and ATTanz_1_CG10940 and ATTanz_1_CG11150 and ATTanz_1_1G15490 and ATTanz_1_1G42390 and ATTanz_1_1G59910 and ATTanz_1_1G70640 and ATTanz_1_2G14190 and ATTanz_1_2G29960 and ATTanz_1_3G30260 and ATTanz_1_3G46540 and ATTanz_1_4G28350 and AtCg00070 and AtCg00080 and AtCg00220 and AtCg00270 and AtCg00300 and AtCg00550 and AtCg00560 and AtCg00570 and AtCg00580 and AtCg00690 and AtCg00700) or (ATTanz_1_CG10110 and ATTanz_1_CG10540 and ATTanz_1_CG10930 and ATTanz_1_CG11160 and ATTanz_1_1G15490 and ATTanz_1_1G42390 and ATTanz_1_1G59910 and ATTanz_1_1G70640 and ATTanz_1_2G14190 and ATTanz_1_2G29960 and ATTanz_1_3G30260 and ATTanz_1_3G46540 and ATTanz_1_4G28350 and AtCg00070 and AtCg00080 and AtCg00220 and AtCg00270 and AtCg00300 and AtCg00550 and AtCg00560 and AtCg00570 and AtCg00580 and AtCg00690 and AtCg00700) or (ATTanz_1_CG10110 and ATTanz_1_CG10540 and ATTanz_1_CG10730 and ATTanz_1_CG11360 and ATTanz_1_1G15490 and ATTanz_1_1G42390 and ATTanz_1_1G59910 and ATTanz_1_1G70640 and ATTanz_1_2G14190 and ATTanz_1_2G29960 and ATTanz_1_3G30260 and ATTanz_1_3G46540 and ATTanz_1_4G28350 and AtCg00070 and AtCg00080 and AtCg00220 and AtCg00270 and AtCg00300 and AtCg00550 and AtCg00560 and AtCg00570 and AtCg00580 and AtCg00690 and AtCg00700) or (ATTanz_1_CG10360 and ATTanz_1_CG10500 and ATTanz_1_CG10930 and ATTanz_1_CG10940 and ATTanz_1_1G15490 and ATTanz_1_1G42390 and ATTanz_1_1G59910 and ATTanz_1_1G70640 and ATTanz_1_2G14190 and ATTanz_1_2G29960 and ATTanz_1_3G30260 and ATTanz_1_3G46540 and ATTanz_1_4G28350 and AtCg00070 and AtCg00080 and AtCg00220 and AtCg00270 and AtCg00300 and AtCg00550 and AtCg00560 and AtCg00570 and AtCg00580 and AtCg00690 and AtCg00700) or (ATTanz_1_CG10300 and ATTanz_1_CG10540 and ATTanz_1_CG10730 and ATTanz_1_CG11160 and ATTanz_1_1G15490 and ATTanz_1_1G42390 and ATTanz_1_1G59910 and ATTanz_1_1G70640 and ATTanz_1_2G14190 and ATTanz_1_2G29960 and ATTanz_1_3G30260 and ATTanz_1_3G46540 and ATTanz_1_4G28350 and AtCg00070 and AtCg00080 and AtCg00220 and AtCg00270 and AtCg00300 and AtCg00550 and AtCg00560 and AtCg00570 and AtCg00580 and AtCg00690 and AtCg00700) or (ATTanz_1_CG10110 and ATTanz_1_CG10430 and ATTanz_1_CG11040 and ATTanz_1_CG11150 and ATTanz_1_1G15490 and ATTanz_1_1G42390 and ATTanz_1_1G59910 and ATTanz_1_1G70640 and ATTanz_1_2G14190 and ATTanz_1_2G29960 and ATTanz_1_3G30260 and ATTanz_1_3G46540 and ATTanz_1_4G28350 and AtCg00070 and AtCg00080 and AtCg00220 and AtCg00270 and AtCg00300 and AtCg00550 and AtCg00560 and AtCg00570 and AtCg00580 and AtCg00690 and AtCg00700) or (ATTanz_1_CG10110 and ATTanz_1_CG10430 and ATTanz_1_CG11030 and ATTanz_1_CG11160 and ATTanz_1_1G15490 and ATTanz_1_1G42390 and ATTanz_1_1G59910 and ATTanz_1_1G70640 and ATTanz_1_2G14190 and ATTanz_1_2G29960 and ATTanz_1_3G30260 and ATTanz_1_3G46540 and ATTanz_1_4G28350 and AtCg00070 and AtCg00080 and AtCg00220 and AtCg00270 and AtCg00300 and AtCg00550 and AtCg00560 and AtCg00570 and AtCg00580 and AtCg00690 and AtCg00700) or (ATTanz_1_CG10110 and ATTanz_1_CG10430 and ATTanz_1_CG10940 and ATTanz_1_CG11250 and ATTanz_1_1G15490 and ATTanz_1_1G42390 and ATTanz_1_1G59910 and ATTanz_1_1G70640 and ATTanz_1_2G14190 and ATTanz_1_2G29960 and ATTanz_1_3G30260 and ATTanz_1_3G46540 and ATTanz_1_4G28350 and AtCg00070 and AtCg00080 and AtCg00220 and AtCg00270 and AtCg00300 and AtCg00550 and AtCg00560 and AtCg00570 and AtCg00580 and AtCg00690 and AtCg00700) or (ATTanz_1_CG10110 and ATTanz_1_CG10430 and ATTanz_1_CG10930 and ATTanz_1_CG11260 and ATTanz_1_1G15490 and ATTanz_1_1G42390 and ATTanz_1_1G59910 and ATTanz_1_1G70640 and ATTanz_1_2G14190 and ATTanz_1_2G29960 and ATTanz_1_3G30260 and ATTanz_1_3G46540 and ATTanz_1_4G28350 and AtCg00070 and AtCg00080 and AtCg00220 and AtCg00270 and AtCg00300 and AtCg00550 and AtCg00560 and AtCg00570 and AtCg00580 and AtCg00690 and AtCg00700) or (ATTanz_1_CG10110 and ATTanz_1_CG10430 and ATTanz_1_CG10730 and ATTanz_1_CG11460 and ATTanz_1_1G15490 and ATTanz_1_1G42390 and ATTanz_1_1G59910 and ATTanz_1_1G70640 and ATTanz_1_2G14190 and ATTanz_1_2G29960 and ATTanz_1_3G30260 and ATTanz_1_3G46540 and ATTanz_1_4G28350 and AtCg00070 and AtCg00080 and AtCg00220 and AtCg00270 and AtCg00300 and AtCg00550 and AtCg00560 and AtCg00570 and AtCg00580 and AtCg00690 and AtCg00700) or (ATTanz_1_CG10040 and ATTanz_1_CG10500 and ATTanz_1_CG11040 and ATTanz_1_CG11150 and ATTanz_1_1G15490 and ATTanz_1_1G42390 and ATTanz_1_1G59910 and ATTanz_1_1G70640 and ATTanz_1_2G14190 and ATTanz_1_2G29960 and ATTanz_1_3G30260 and ATTanz_1_3G46540 and ATTanz_1_4G28350 and AtCg00070 and AtCg00080 and AtCg00220 and AtCg00270 and AtCg00300 and AtCg00550 and AtCg00560 and AtCg00570 and AtCg00580 and AtCg00690 and AtCg00700) or (ATTanz_1_CG10040 and ATTanz_1_CG10500 and ATTanz_1_CG11030 and ATTanz_1_CG11160 and ATTanz_1_1G15490 and ATTanz_1_1G42390 and ATTanz_1_1G59910 and ATTanz_1_1G70640 and ATTanz_1_2G14190 and ATTanz_1_2G29960 and ATTanz_1_3G30260 and ATTanz_1_3G46540 and ATTanz_1_4G28350 and AtCg00070 and AtCg00080 and AtCg00220 and AtCg00270 and AtCg00300 and AtCg00550 and AtCg00560 and AtCg00570 and AtCg00580 and AtCg00690 and AtCg00700) or (ATTanz_1_CG10040 and ATTanz_1_CG10500 and ATTanz_1_CG10940 and ATTanz_1_CG11250 and ATTanz_1_1G15490 and ATTanz_1_1G42390 and ATTanz_1_1G59910 and ATTanz_1_1G70640 and ATTanz_1_2G14190 and ATTanz_1_2G29960 and ATTanz_1_3G30260 and ATTanz_1_3G46540 and ATTanz_1_4G28350 and AtCg00070 and AtCg00080 and AtCg00220 and AtCg00270 and AtCg00300 and AtCg00550 and AtCg00560 and AtCg00570 and AtCg00580 and AtCg00690 and AtCg00700) or (ATTanz_1_CG10040 and ATTanz_1_CG10500 and ATTanz_1_CG10930 and ATTanz_1_CG11260 and ATTanz_1_1G15490 and ATTanz_1_1G42390 and ATTanz_1_1G59910 and ATTanz_1_1G70640 and ATTanz_1_2G14190 and ATTanz_1_2G29960 and ATTanz_1_3G30260 and ATTanz_1_3G46540 and ATTanz_1_4G28350 and AtCg00070 and AtCg00080 and AtCg00220 and AtCg00270 and AtCg00300 and AtCg00550 and AtCg00560 and AtCg00570 and AtCg00580 and AtCg00690 and AtCg00700) or (ATTanz_1_CG10040 and ATTanz_1_CG10500 and ATTanz_1_CG10730 and ATTanz_1_CG11460 and ATTanz_1_1G15490 and ATTanz_1_1G42390 and ATTanz_1_1G59910 and ATTanz_1_1G70640 and ATTanz_1_2G14190 and ATTanz_1_2G29960 and ATTanz_1_3G30260 and ATTanz_1_3G46540 and ATTanz_1_4G28350 and AtCg00070 and AtCg00080 and AtCg00220 and AtCg00270 and AtCg00300 and AtCg00550 and AtCg00560 and AtCg00570 and AtCg00580 and AtCg00690 and AtCg00700) or (ATTanz_1_CG10360 and ATTanz_1_CG10590 and ATTanz_1_CG10730 and ATTanz_1_CG11040 and ATTanz_1_1G15490 and ATTanz_1_1G42390 and ATTanz_1_1G59910 and ATTanz_1_1G70640 and ATTanz_1_2G14190 and ATTanz_1_2G29960 and ATTanz_1_3G30260 and ATTanz_1_3G46540 and ATTanz_1_4G28350 and AtCg00070 and AtCg00080 and AtCg00220 and AtCg00270 and AtCg00300 and AtCg00550 and AtCg00560 and AtCg00570 and AtCg00580 and AtCg00690 and AtCg00700) or (ATTanz_1_CG10300 and ATTanz_1_CG10430 and ATTanz_1_CG10730 and ATTanz_1_CG11260 and ATTanz_1_1G15490 and ATTanz_1_1G42390 and ATTanz_1_1G59910 and ATTanz_1_1G70640 and ATTanz_1_2G14190 and ATTanz_1_2G29960 and ATTanz_1_3G30260 and ATTanz_1_3G46540 and ATTanz_1_4G28350 and AtCg00070 and AtCg00080 and AtCg00220 and AtCg00270 and AtCg00300 and AtCg00550 and AtCg00560 and AtCg00570 and AtCg00580 and AtCg00690 and AtCg00700) or (ATTanz_1_CG10190 and ATTanz_1_CG10540 and ATTanz_1_CG10730 and ATTanz_1_CG11260 and ATTanz_1_1G15490 and ATTanz_1_1G42390 and ATTanz_1_1G59910 and ATTanz_1_1G70640 and ATTanz_1_2G14190 and ATTanz_1_2G29960 and ATTanz_1_3G30260 and ATTanz_1_3G46540 and ATTanz_1_4G28350 and AtCg00070 and AtCg00080 and AtCg00220 and AtCg00270 and AtCg00300 and AtCg00550 and AtCg00560 and AtCg00570 and AtCg00580 and AtCg00690 and AtCg00700) or (ATTanz_1_CG10110 and ATTanz_1_CG10540 and ATTanz_1_CG11030 and ATTanz_1_CG11040 and ATTanz_1_1G15490 and ATTanz_1_1G42390 and ATTanz_1_1G59910 and ATTanz_1_1G70640 and ATTanz_1_2G14190 and ATTanz_1_2G29960 and ATTanz_1_3G30260 and ATTanz_1_3G46540 and ATTanz_1_4G28350 and AtCg00070 and AtCg00080 and AtCg00220 and AtCg00270 and AtCg00300 and AtCg00550 and AtCg00560 and AtCg00570 and AtCg00580 and AtCg00690 and AtCg00700) or (ATTanz_1_CG10040 and ATTanz_1_CG10590 and ATTanz_1_CG10940 and ATTanz_1_CG11150 and ATTanz_1_1G15490 and ATTanz_1_1G42390 and ATTanz_1_1G59910 and ATTanz_1_1G70640 and ATTanz_1_2G14190 and ATTanz_1_2G29960 and ATTanz_1_3G30260 and ATTanz_1_3G46540 and ATTanz_1_4G28350 and AtCg00070 and AtCg00080 and AtCg00220 and AtCg00270 and AtCg00300 and AtCg00550 and AtCg00560 and AtCg00570 and AtCg00580 and AtCg00690 and AtCg00700) or (ATTanz_1_CG10040 and ATTanz_1_CG10590 and ATTanz_1_CG10930 and ATTanz_1_CG11160 and ATTanz_1_1G15490 and ATTanz_1_1G42390 and ATTanz_1_1G59910 and ATTanz_1_1G70640 and ATTanz_1_2G14190 and ATTanz_1_2G29960 and ATTanz_1_3G30260 and ATTanz_1_3G46540 and ATTanz_1_4G28350 and AtCg00070 and AtCg00080 and AtCg00220 and AtCg00270 and AtCg00300 and AtCg00550 and AtCg00560 and AtCg00570 and AtCg00580 and AtCg00690 and AtCg00700) or (ATTanz_1_CG10040 and ATTanz_1_CG10590 and ATTanz_1_CG10730 and ATTanz_1_CG11360 and ATTanz_1_1G15490 and ATTanz_1_1G42390 and ATTanz_1_1G59910 and ATTanz_1_1G70640 and ATTanz_1_2G14190 and ATTanz_1_2G29960 and ATTanz_1_3G30260 and ATTanz_1_3G46540 and ATTanz_1_4G28350 and AtCg00070 and AtCg00080 and AtCg00220 and AtCg00270 and AtCg00300 and AtCg00550 and AtCg00560 and AtCg00570 and AtCg00580 and AtCg00690 and AtCg00700) or (ATTanz_1_CG10300 and ATTanz_1_CG10540 and ATTanz_1_CG10930 and ATTanz_1_CG10940 and ATTanz_1_1G15490 and ATTanz_1_1G42390 and ATTanz_1_1G59910 and ATTanz_1_1G70640 and ATTanz_1_2G14190 and ATTanz_1_2G29960 and ATTanz_1_3G30260 and ATTanz_1_3G46540 and ATTanz_1_4G28350 and AtCg00070 and AtCg00080 and AtCg00220 and AtCg00270 and AtCg00300 and AtCg00550 and AtCg00560 and AtCg00570 and AtCg00580 and AtCg00690 and AtCg00700) or (ATTanz_1_CG10190 and ATTanz_1_CG10430 and ATTanz_1_CG10940 and ATTanz_1_CG11150 and ATTanz_1_1G15490 and ATTanz_1_1G42390 and ATTanz_1_1G59910 and ATTanz_1_1G70640 and ATTanz_1_2G14190 and ATTanz_1_2G29960 and ATTanz_1_3G30260 and ATTanz_1_3G46540 and ATTanz_1_4G28350 and AtCg00070 and AtCg00080 and AtCg00220 and AtCg00270 and AtCg00300 and AtCg00550 and AtCg00560 and AtCg00570 and AtCg00580 and AtCg00690 and AtCg00700) or (ATTanz_1_CG10190 and ATTanz_1_CG10430 and ATTanz_1_CG10930 and ATTanz_1_CG11160 and ATTanz_1_1G15490 and ATTanz_1_1G42390 and ATTanz_1_1G59910 and ATTanz_1_1G70640 and ATTanz_1_2G14190 and ATTanz_1_2G29960 and ATTanz_1_3G30260 and ATTanz_1_3G46540 and ATTanz_1_4G28350 and AtCg00070 and AtCg00080 and AtCg00220 and AtCg00270 and AtCg00300 and AtCg00550 and AtCg00560 and AtCg00570 and AtCg00580 and AtCg00690 and AtCg00700) or (ATTanz_1_CG10190 and ATTanz_1_CG10430 and ATTanz_1_CG10730 and ATTanz_1_CG11360 and ATTanz_1_1G15490 and ATTanz_1_1G42390 and ATTanz_1_1G59910 and ATTanz_1_1G70640 and ATTanz_1_2G14190 and ATTanz_1_2G29960 and ATTanz_1_3G30260 and ATTanz_1_3G46540 and ATTanz_1_4G28350 and AtCg00070 and AtCg00080 and AtCg00220 and AtCg00270 and AtCg00300 and AtCg00550 and AtCg00560 and AtCg00570 and AtCg00580 and AtCg00690 and AtCg00700) or (ATTanz_1_CG10300 and ATTanz_1_CG10430 and ATTanz_1_CG10940 and ATTanz_1_CG11030 and ATTanz_1_1G15490 and ATTanz_1_1G42390 and ATTanz_1_1G59910 and ATTanz_1_1G70640 and ATTanz_1_2G14190 and ATTanz_1_2G29960 and ATTanz_1_3G30260 and ATTanz_1_3G46540 and ATTanz_1_4G28350 and AtCg00070 and AtCg00080 and AtCg00220 and AtCg00270 and AtCg00300 and AtCg00550 and AtCg00560 and AtCg00570 and AtCg00580 and AtCg00690 and AtCg00700) or (ATTanz_1_CG10300 and ATTanz_1_CG10430 and ATTanz_1_CG10930 and ATTanz_1_CG11040 and ATTanz_1_1G15490 and ATTanz_1_1G42390 and ATTanz_1_1G59910 and ATTanz_1_1G70640 and ATTanz_1_2G14190 and ATTanz_1_2G29960 and ATTanz_1_3G30260 and ATTanz_1_3G46540 and ATTanz_1_4G28350 and AtCg00070 and AtCg00080 and AtCg00220 and AtCg00270 and AtCg00300 and AtCg00550 and AtCg00560 and AtCg00570 and AtCg00580 and AtCg00690 and AtCg00700) or (ATTanz_1_CG10190 and ATTanz_1_CG10540 and ATTanz_1_CG10940 and ATTanz_1_CG11030 and ATTanz_1_1G15490 and ATTanz_1_1G42390 and ATTanz_1_1G59910 and ATTanz_1_1G70640 and ATTanz_1_2G14190 and ATTanz_1_2G29960 and ATTanz_1_3G30260 and ATTanz_1_3G46540 and ATTanz_1_4G28350 and AtCg00070 and AtCg00080 and AtCg00220 and AtCg00270 and AtCg00300 and AtCg00550 and AtCg00560 and AtCg00570 and AtCg00580 and AtCg00690 and AtCg00700) or (ATTanz_1_CG10190 and ATTanz_1_CG10540 and ATTanz_1_CG10930 and ATTanz_1_CG11040 and ATTanz_1_1G15490 and ATTanz_1_1G42390 and ATTanz_1_1G59910 and ATTanz_1_1G70640 and ATTanz_1_2G14190 and ATTanz_1_2G29960 and ATTanz_1_3G30260 and ATTanz_1_3G46540 and ATTanz_1_4G28350 and AtCg00070 and AtCg00080 and AtCg00220 and AtCg00270 and AtCg00300 and AtCg00550 and AtCg00560 and AtCg00570 and AtCg00580 and AtCg00690 and AtCg00700) or (ATTanz_1_CG10110 and ATTanz_1_CG10500 and ATTanz_1_CG10940 and ATTanz_1_CG11150 and ATTanz_1_1G15490 and ATTanz_1_1G42390 and ATTanz_1_1G59910 and ATTanz_1_1G70640 and ATTanz_1_2G14190 and ATTanz_1_2G29960 and ATTanz_1_3G30260 and ATTanz_1_3G46540 and ATTanz_1_4G28350 and AtCg00070 and AtCg00080 and AtCg00220 and AtCg00270 and AtCg00300 and AtCg00550 and AtCg00560 and AtCg00570 and AtCg00580 and AtCg00690 and AtCg00700) or (ATTanz_1_CG10110 and ATTanz_1_CG10500 and ATTanz_1_CG10930 and ATTanz_1_CG11160 and ATTanz_1_1G15490 and ATTanz_1_1G42390 and ATTanz_1_1G59910 and ATTanz_1_1G70640 and ATTanz_1_2G14190 and ATTanz_1_2G29960 and ATTanz_1_3G30260 and ATTanz_1_3G46540 and ATTanz_1_4G28350 and AtCg00070 and AtCg00080 and AtCg00220 and AtCg00270 and AtCg00300 and AtCg00550 and AtCg00560 and AtCg00570 and AtCg00580 and AtCg00690 and AtCg00700) or (ATTanz_1_CG10110 and ATTanz_1_CG10500 and ATTanz_1_CG10730 and ATTanz_1_CG11360 and ATTanz_1_1G15490 and ATTanz_1_1G42390 and ATTanz_1_1G59910 and ATTanz_1_1G70640 and ATTanz_1_2G14190 and ATTanz_1_2G29960 and ATTanz_1_3G30260 and ATTanz_1_3G46540 and ATTanz_1_4G28350 and AtCg00070 and AtCg00080 and AtCg00220 and AtCg00270 and AtCg00300 and AtCg00550 and AtCg00560 and AtCg00570 and AtCg00580 and AtCg00690 and AtCg00700) or (ATTanz_1_CG10040 and ATTanz_1_CG10590 and ATTanz_1_CG11030 and ATTanz_1_CG11040 and ATTanz_1_1G15490 and ATTanz_1_1G42390 and ATTanz_1_1G59910 and ATTanz_1_1G70640 and ATTanz_1_2G14190 and ATTanz_1_2G29960 and ATTanz_1_3G30260 and ATTanz_1_3G46540 and ATTanz_1_4G28350 and AtCg00070 and AtCg00080 and AtCg00220 and AtCg00270 and AtCg00300 and AtCg00550 and AtCg00560 and AtCg00570 and AtCg00580 and AtCg00690 and AtCg00700) or (ATTanz_1_CG10300 and ATTanz_1_CG10500 and ATTanz_1_CG10730 and ATTanz_1_CG11160 and ATTanz_1_1G15490 and ATTanz_1_1G42390 and ATTanz_1_1G59910 and ATTanz_1_1G70640 and ATTanz_1_2G14190 and ATTanz_1_2G29960 and ATTanz_1_3G30260 and ATTanz_1_3G46540 and ATTanz_1_4G28350 and AtCg00070 and AtCg00080 and AtCg00220 and AtCg00270 and AtCg00300 and AtCg00550 and AtCg00560 and AtCg00570 and AtCg00580 and AtCg00690 and AtCg00700) or (ATTanz_1_CG10190 and ATTanz_1_CG10430 and ATTanz_1_CG11030 and ATTanz_1_CG11040 and ATTanz_1_1G15490 and ATTanz_1_1G42390 and ATTanz_1_1G59910 and ATTanz_1_1G70640 and ATTanz_1_2G14190 and ATTanz_1_2G29960 and ATTanz_1_3G30260 and ATTanz_1_3G46540 and ATTanz_1_4G28350 and AtCg00070 and AtCg00080 and AtCg00220 and AtCg00270 and AtCg00300 and AtCg00550 and AtCg00560 and AtCg00570 and AtCg00580 and AtCg00690 and AtCg00700) or (ATTanz_1_CG10110 and ATTanz_1_CG10590 and ATTanz_1_CG10730 and ATTanz_1_CG11260 and ATTanz_1_1G15490 and ATTanz_1_1G42390 and ATTanz_1_1G59910 and ATTanz_1_1G70640 and ATTanz_1_2G14190 and ATTanz_1_2G29960 and ATTanz_1_3G30260 and ATTanz_1_3G46540 and ATTanz_1_4G28350 and AtCg00070 and AtCg00080 and AtCg00220 and AtCg00270 and AtCg00300 and AtCg00550 and AtCg00560 and AtCg00570 and AtCg00580 and AtCg00690 and AtCg00700) or (ATTanz_1_CG10360 and ATTanz_1_CG10430 and ATTanz_1_CG10730 and ATTanz_1_CG11160 and ATTanz_1_1G15490 and ATTanz_1_1G42390 and ATTanz_1_1G59910 and ATTanz_1_1G70640 and ATTanz_1_2G14190 and ATTanz_1_2G29960 and ATTanz_1_3G30260 and ATTanz_1_3G46540 and ATTanz_1_4G28350 and AtCg00070 and AtCg00080 and AtCg00220 and AtCg00270 and AtCg00300 and AtCg00550 and AtCg00560 and AtCg00570 and AtCg00580 and AtCg00690 and AtCg00700) or (ATTanz_1_CG10190 and ATTanz_1_CG10500 and ATTanz_1_CG10730 and ATTanz_1_CG11260 and ATTanz_1_1G15490 and ATTanz_1_1G42390 and ATTanz_1_1G59910 and ATTanz_1_1G70640 and ATTanz_1_2G14190 and ATTanz_1_2G29960 and ATTanz_1_3G30260 and ATTanz_1_3G46540 and ATTanz_1_4G28350 and AtCg00070 and AtCg00080 and AtCg00220 and AtCg00270 and AtCg00300 and AtCg00550 and AtCg00560 and AtCg00570 and AtCg00580 and AtCg00690 and AtCg00700) or (ATTanz_1_CG10110 and ATTanz_1_CG10500 and ATTanz_1_CG11030 and ATTanz_1_CG11040 and ATTanz_1_1G15490 and ATTanz_1_1G42390 and ATTanz_1_1G59910 and ATTanz_1_1G70640 and ATTanz_1_2G14190 and ATTanz_1_2G29960 and ATTanz_1_3G30260 and ATTanz_1_3G46540 and ATTanz_1_4G28350 and AtCg00070 and AtCg00080 and AtCg00220 and AtCg00270 and AtCg00300 and AtCg00550 and AtCg00560 and AtCg00570 and AtCg00580 and AtCg00690 and AtCg00700) or (ATTanz_1_CG10360 and ATTanz_1_CG10540 and ATTanz_1_CG10730 and ATTanz_1_CG11040 and ATTanz_1_1G15490 and ATTanz_1_1G42390 and ATTanz_1_1G59910 and ATTanz_1_1G70640 and ATTanz_1_2G14190 and ATTanz_1_2G29960 and ATTanz_1_3G30260 and ATTanz_1_3G46540 and ATTanz_1_4G28350 and AtCg00070 and AtCg00080 and AtCg00220 and AtCg00270 and AtCg00300 and AtCg00550 and AtCg00560 and AtCg00570 and AtCg00580 and AtCg00690 and AtCg00700) or (ATTanz_1_CG10300 and ATTanz_1_CG10500 and ATTanz_1_CG10930 and ATTanz_1_CG10940 and ATTanz_1_1G15490 and ATTanz_1_1G42390 and ATTanz_1_1G59910 and ATTanz_1_1G70640 and ATTanz_1_2G14190 and ATTanz_1_2G29960 and ATTanz_1_3G30260 and ATTanz_1_3G46540 and ATTanz_1_4G28350 and AtCg00070 and AtCg00080 and AtCg00220 and AtCg00270 and AtCg00300 and AtCg00550 and AtCg00560 and AtCg00570 and AtCg00580 and AtCg00690 and AtCg00700) or (ATTanz_1_CG10190 and ATTanz_1_CG10590 and ATTanz_1_CG10730 and ATTanz_1_CG11160 and ATTanz_1_1G15490 and ATTanz_1_1G42390 and ATTanz_1_1G59910 and ATTanz_1_1G70640 and ATTanz_1_2G14190 and ATTanz_1_2G29960 and ATTanz_1_3G30260 and ATTanz_1_3G46540 and ATTanz_1_4G28350 and AtCg00070 and AtCg00080 and AtCg00220 and AtCg00270 and AtCg00300 and AtCg00550 and AtCg00560 and AtCg00570 and AtCg00580 and AtCg00690 and AtCg00700) or (ATTanz_1_CG10110 and ATTanz_1_CG10590 and ATTanz_1_CG10940 and ATTanz_1_CG11030 and ATTanz_1_1G15490 and ATTanz_1_1G42390 and ATTanz_1_1G59910 and ATTanz_1_1G70640 and ATTanz_1_2G14190 and ATTanz_1_2G29960 and ATTanz_1_3G30260 and ATTanz_1_3G46540 and ATTanz_1_4G28350 and AtCg00070 and AtCg00080 and AtCg00220 and AtCg00270 and AtCg00300 and AtCg00550 and AtCg00560 and AtCg00570 and AtCg00580 and AtCg00690 and AtCg00700) or (ATTanz_1_CG10110 and ATTanz_1_CG10590 and ATTanz_1_CG10930 and ATTanz_1_CG11040 and ATTanz_1_1G15490 and ATTanz_1_1G42390 and ATTanz_1_1G59910 and ATTanz_1_1G70640 and ATTanz_1_2G14190 and ATTanz_1_2G29960 and ATTanz_1_3G30260 and ATTanz_1_3G46540 and ATTanz_1_4G28350 and AtCg00070 and AtCg00080 and AtCg00220 and AtCg00270 and AtCg00300 and AtCg00550 and AtCg00560 and AtCg00570 and AtCg00580 and AtCg00690 and AtCg00700) or (ATTanz_1_CG10040 and ATTanz_1_CG10540 and ATTanz_1_CG10940 and ATTanz_1_CG11150 and ATTanz_1_1G15490 and ATTanz_1_1G42390 and ATTanz_1_1G59910 and ATTanz_1_1G70640 and ATTanz_1_2G14190 and ATTanz_1_2G29960 and ATTanz_1_3G30260 and ATTanz_1_3G46540 and ATTanz_1_4G28350 and AtCg00070 and AtCg00080 and AtCg00220 and AtCg00270 and AtCg00300 and AtCg00550 and AtCg00560 and AtCg00570 and AtCg00580 and AtCg00690 and AtCg00700) or (ATTanz_1_CG10040 and ATTanz_1_CG10540 and ATTanz_1_CG10930 and ATTanz_1_CG11160 and ATTanz_1_1G15490 and ATTanz_1_1G42390 and ATTanz_1_1G59910 and ATTanz_1_1G70640 and ATTanz_1_2G14190 and ATTanz_1_2G29960 and ATTanz_1_3G30260 and ATTanz_1_3G46540 and ATTanz_1_4G28350 and AtCg00070 and AtCg00080 and AtCg00220 and AtCg00270 and AtCg00300 and AtCg00550 and AtCg00560 and AtCg00570 and AtCg00580 and AtCg00690 and AtCg00700) or (ATTanz_1_CG10040 and ATTanz_1_CG10540 and ATTanz_1_CG10730 and ATTanz_1_CG11360 and ATTanz_1_1G15490 and ATTanz_1_1G42390 and ATTanz_1_1G59910 and ATTanz_1_1G70640 and ATTanz_1_2G14190 and ATTanz_1_2G29960 and ATTanz_1_3G30260 and ATTanz_1_3G46540 and ATTanz_1_4G28350 and AtCg00070 and AtCg00080 and AtCg00220 and AtCg00270 and AtCg00300 and AtCg00550 and AtCg00560 and AtCg00570 and AtCg00580 and AtCg00690 and AtCg00700) or (ATTanz_1_CG10360 and ATTanz_1_CG10430 and ATTanz_1_CG10930 and ATTanz_1_CG10940 and ATTanz_1_1G15490 and ATTanz_1_1G42390 and ATTanz_1_1G59910 and ATTanz_1_1G70640 and ATTanz_1_2G14190 and ATTanz_1_2G29960 and ATTanz_1_3G30260 and ATTanz_1_3G46540 and ATTanz_1_4G28350 and AtCg00070 and AtCg00080 and AtCg00220 and AtCg00270 and AtCg00300 and AtCg00550 and AtCg00560 and AtCg00570 and AtCg00580 and AtCg00690 and AtCg00700) or (ATTanz_1_CG10300 and ATTanz_1_CG10590 and ATTanz_1_CG10730 and ATTanz_1_CG11040 and ATTanz_1_1G15490 and ATTanz_1_1G42390 and ATTanz_1_1G59910 and ATTanz_1_1G70640 and ATTanz_1_2G14190 and ATTanz_1_2G29960 and ATTanz_1_3G30260 and ATTanz_1_3G46540 and ATTanz_1_4G28350 and AtCg00070 and AtCg00080 and AtCg00220 and AtCg00270 and AtCg00300 and AtCg00550 and AtCg00560 and AtCg00570 and AtCg00580 and AtCg00690 and AtCg00700) or (ATTanz_1_CG10190 and ATTanz_1_CG10500 and ATTanz_1_CG10940 and ATTanz_1_CG11030 and ATTanz_1_1G15490 and ATTanz_1_1G42390 and ATTanz_1_1G59910 and ATTanz_1_1G70640 and ATTanz_1_2G14190 and ATTanz_1_2G29960 and ATTanz_1_3G30260 and ATTanz_1_3G46540 and ATTanz_1_4G28350 and AtCg00070 and AtCg00080 and AtCg00220 and AtCg00270 and AtCg00300 and AtCg00550 and AtCg00560 and AtCg00570 and AtCg00580 and AtCg00690 and AtCg00700) or (ATTanz_1_CG10190 and ATTanz_1_CG10500 and ATTanz_1_CG10930 and ATTanz_1_CG11040 and ATTanz_1_1G15490 and ATTanz_1_1G42390 and ATTanz_1_1G59910 and ATTanz_1_1G70640 and ATTanz_1_2G14190 and ATTanz_1_2G29960 and ATTanz_1_3G30260 and ATTanz_1_3G46540 and ATTanz_1_4G28350 and AtCg00070 and AtCg00080 and AtCg00220 and AtCg00270 and AtCg00300 and AtCg00550 and AtCg00560 and AtCg00570 and AtCg00580 and AtCg00690 and AtCg00700) or (ATTanz_1_CG10040 and ATTanz_1_CG10430 and ATTanz_1_CG11040 and ATTanz_1_CG11150 and ATTanz_1_1G15490 and ATTanz_1_1G42390 and ATTanz_1_1G59910 and ATTanz_1_1G70640 and ATTanz_1_2G14190 and ATTanz_1_2G29960 and ATTanz_1_3G30260 and ATTanz_1_3G46540 and ATTanz_1_4G28350 and AtCg00070 and AtCg00080 and AtCg00220 and AtCg00270 and AtCg00300 and AtCg00550 and AtCg00560 and AtCg00570 and AtCg00580 and AtCg00690 and AtCg00700) or (ATTanz_1_CG10040 and ATTanz_1_CG10430 and ATTanz_1_CG11030 and ATTanz_1_CG11160 and ATTanz_1_1G15490 and ATTanz_1_1G42390 and ATTanz_1_1G59910 and ATTanz_1_1G70640 and ATTanz_1_2G14190 and ATTanz_1_2G29960 and ATTanz_1_3G30260 and ATTanz_1_3G46540 and ATTanz_1_4G28350 and AtCg00070 and AtCg00080 and AtCg00220 and AtCg00270 and AtCg00300 and AtCg00550 and AtCg00560 and AtCg00570 and AtCg00580 and AtCg00690 and AtCg00700) or (ATTanz_1_CG10040 and ATTanz_1_CG10430 and ATTanz_1_CG10940 and ATTanz_1_CG11250 and ATTanz_1_1G15490 and ATTanz_1_1G42390 and ATTanz_1_1G59910 and ATTanz_1_1G70640 and ATTanz_1_2G14190 and ATTanz_1_2G29960 and ATTanz_1_3G30260 and ATTanz_1_3G46540 and ATTanz_1_4G28350 and AtCg00070 and AtCg00080 and AtCg00220 and AtCg00270 and AtCg00300 and AtCg00550 and AtCg00560 and AtCg00570 and AtCg00580 and AtCg00690 and AtCg00700) or (ATTanz_1_CG10040 and ATTanz_1_CG10430 and ATTanz_1_CG10930 and ATTanz_1_CG11260 and ATTanz_1_1G15490 and ATTanz_1_1G42390 and ATTanz_1_1G59910 and ATTanz_1_1G70640 and ATTanz_1_2G14190 and ATTanz_1_2G29960 and ATTanz_1_3G30260 and ATTanz_1_3G46540 and ATTanz_1_4G28350 and AtCg00070 and AtCg00080 and AtCg00220 and AtCg00270 and AtCg00300 and AtCg00550 and AtCg00560 and AtCg00570 and AtCg00580 and AtCg00690 and AtCg00700) or (ATTanz_1_CG10040 and ATTanz_1_CG10430 and ATTanz_1_CG10730 and ATTanz_1_CG11460 and ATTanz_1_1G15490 and ATTanz_1_1G42390 and ATTanz_1_1G59910 and ATTanz_1_1G70640 and ATTanz_1_2G14190 and ATTanz_1_2G29960 and ATTanz_1_3G30260 and ATTanz_1_3G46540 and ATTanz_1_4G28350 and AtCg00070 and AtCg00080 and AtCg00220 and AtCg00270 and AtCg00300 and AtCg00550 and AtCg00560 and AtCg00570 and AtCg00580 and AtCg00690 and AtCg00700) or (ATTanz_1_CG10190 and ATTanz_1_CG10590 and ATTanz_1_CG10930 and ATTanz_1_CG10940 and ATTanz_1_1G15490 and ATTanz_1_1G42390 and ATTanz_1_1G59910 and ATTanz_1_1G70640 and ATTanz_1_2G14190 and ATTanz_1_2G29960 and ATTanz_1_3G30260 and ATTanz_1_3G46540 and ATTanz_1_4G28350 and AtCg00070 and AtCg00080 and AtCg00220 and AtCg00270 and AtCg00300 and AtCg00550 and AtCg00560 and AtCg00570 and AtCg00580 and AtCg00690 and AtCg00700) or (ATTanz_1_CG10040 and ATTanz_1_CG10540 and ATTanz_1_CG11030 and ATTanz_1_CG11040 and ATTanz_1_1G15490 and ATTanz_1_1G42390 and ATTanz_1_1G59910 and ATTanz_1_1G70640 and ATTanz_1_2G14190 and ATTanz_1_2G29960 and ATTanz_1_3G30260 and ATTanz_1_3G46540 and ATTanz_1_4G28350 and AtCg00070 and AtCg00080 and AtCg00220 and AtCg00270 and AtCg00300 and AtCg00550 and AtCg00560 and AtCg00570 and AtCg00580 and AtCg00690 and AtCg00700) or (ATTanz_1_CG10110 and ATTanz_1_CG10540 and ATTanz_1_CG10730 and ATTanz_1_CG11260 and ATTanz_1_1G15490 and ATTanz_1_1G42390 and ATTanz_1_1G59910 and ATTanz_1_1G70640 and ATTanz_1_2G14190 and ATTanz_1_2G29960 and ATTanz_1_3G30260 and ATTanz_1_3G46540 and ATTanz_1_4G28350 and AtCg00070 and AtCg00080 and AtCg00220 and AtCg00270 and AtCg00300 and AtCg00550 and AtCg00560 and AtCg00570 and AtCg00580 and AtCg00690 and AtCg00700) or (ATTanz_1_CG10360 and ATTanz_1_CG10500 and ATTanz_1_CG10730 and ATTanz_1_CG11040 and ATTanz_1_1G15490 and ATTanz_1_1G42390 and ATTanz_1_1G59910 and ATTanz_1_1G70640 and ATTanz_1_2G14190 and ATTanz_1_2G29960 and ATTanz_1_3G30260 and ATTanz_1_3G46540 and ATTanz_1_4G28350 and AtCg00070 and AtCg00080 and AtCg00220 and AtCg00270 and AtCg00300 and AtCg00550 and AtCg00560 and AtCg00570 and AtCg00580 and AtCg00690 and AtCg00700) or (ATTanz_1_CG10110 and

Subsystem: Water-water cycle